# Metabolic pathways - Acinetobacter gyllenbergii (part 4 of 8)
KEGG pathway agyl01100
Organism: Acinetobacter gyllenbergii (Prokaryotes > Bacteria > other Gammaproteobacteria > Acinetobacter)
The steps and any description are KEGG's general ones. This genome's genes are matched to them by orthology.

## Proline degradation, proline => glutamate (module M00970, complete in this genome)
Step 1: L-Proline <=> (S)-1-Pyrroline-5-carboxylate. L-Proline + Quinone <=> (S)-1-Pyrroline-5-carboxylate + Hydroquinone (R01253, EC 1.5.5.2). Catalysed by RHH-type transcriptional regulator, proline utilization regulon repressor / proline dehydrogenase / delta 1-pyrroline-5-carboxylate dehydrogenase: putA (FPL18_14865).
Step 2: (S)-1-Pyrroline-5-carboxylate <=> L-Glutamate 5-semialdehyde. L-Glutamate 5-semialdehyde <=> (S)-1-Pyrroline-5-carboxylate + H2O (R03314). Non-enzymatic.
Step 3: L-Glutamate 5-semialdehyde <=> L-Glutamate. L-Glutamate 5-semialdehyde + NADP+ + H2O <=> L-Glutamate + NADPH + H+ (R13148, EC 1.2.1.88). Catalysed by RHH-type transcriptional regulator, proline utilization regulon repressor / proline dehydrogenase / delta 1-pyrroline-5-carboxylate dehydrogenase: putA.

## UDP-GlcA/GalA biosynthesis, UDP-Glc => UDP-GlcA => UDP-GalA (module M00999, complete in this genome)
Step 1: UDP-glucose <=> UDP-glucuronate. UDP-glucose + H2O + 2 NAD+ <=> UDP-glucuronate + 2 NADH + 2 H+ (R00286, EC 1.1.1.22). Catalysed by UDPglucose 6-dehydrogenase: FPL18_06565, FPL18_10145.
Step 2: UDP-glucuronate <=> UDP-D-galacturonate (R01385, EC 5.1.3.6). Catalysed by UDP-glucuronate 4-epimerase: FPL18_10140.

## UDP-ManNAcA biosynthesis, UDP-GlcNAc => UDP-ManNAcA (module M01014, complete in this genome)
Step 1: UDP-N-acetyl-alpha-D-glucosamine <=> UDP-N-acetyl-D-mannosamine (R00420, EC 5.1.3.14). Catalysed by UDP-N-acetylglucosamine 2-epimerase (non-hydrolysing): FPL18_06405.
Step 2: UDP-N-acetyl-D-mannosamine <=> UDP-N-acetyl-D-mannosaminouronate. UDP-N-acetyl-D-mannosamine + 2 NAD+ + H2O <=> UDP-N-acetyl-D-mannosaminouronate + 2 NADH + 2 H+ (R03317, EC 1.1.1.336). Catalysed by UDP-N-acetyl-D-mannosaminuronic acid dehydrogenase: wecC (FPL18_06400).

## KDO2-lipid A biosynthesis, Raetz pathway, LpxL-LpxM type (module M00060, partly present)
Step 1: UDP-N-acetyl-alpha-D-glucosamine <=> UDP-3-O-(3-hydroxytetradecanoyl)-N-acetylglucosamine. (3R)-3-Hydroxytetradecanoyl-[acyl-carrier protein] + UDP-N-acetyl-alpha-D-glucosamine <=> Acyl-carrier protein + UDP-3-O-(3-hydroxytetradecanoyl)-N-acetylglucosamine (R04567, EC 2.3.1.129). Catalysed by UDP-N-acetylglucosamine acyltransferase: lpxA (FPL18_15665).
Step 2: UDP-3-O-(3-hydroxytetradecanoyl)-N-acetylglucosamine <=> UDP-3-O-(3-hydroxytetradecanoyl)-D-glucosamine. UDP-3-O-(3-hydroxytetradecanoyl)-N-acetylglucosamine + H2O <=> UDP-3-O-(3-hydroxytetradecanoyl)-D-glucosamine + Acetate (R04587, EC 3.5.1.108). Catalysed by UDP-3-O-[3-hydroxymyristoyl] N-acetylglucosamine deacetylase: FPL18_07805.
Step 3: UDP-3-O-(3-hydroxytetradecanoyl)-D-glucosamine <=> UDP-2,3-bis(3-hydroxytetradecanoyl)glucosamine. UDP-3-O-(3-hydroxytetradecanoyl)-D-glucosamine + (3R)-3-Hydroxytetradecanoyl-[acyl-carrier protein] <=> UDP-2,3-bis(3-hydroxytetradecanoyl)glucosamine + Acyl-carrier protein (R04550, EC 2.3.1.191). Catalysed by UDP-3-O-[3-hydroxymyristoyl] glucosamine N-acyltransferase: lpxD (FPL18_15655).
Step 4: UDP-2,3-bis(3-hydroxytetradecanoyl)glucosamine <=> Lipid X. UDP-2,3-bis(3-hydroxytetradecanoyl)glucosamine + H2O <=> UMP + Lipid X (R04549, EC 3.6.1.54). Catalysed by UDP-2,3-diacylglucosamine hydrolase: FPL18_00095.
Step 5: UDP-2,3-bis(3-hydroxytetradecanoyl)glucosamine + Lipid X <=> Lipid A disaccharide. UDP-2,3-bis(3-hydroxytetradecanoyl)glucosamine + Lipid X <=> UDP + Lipid A disaccharide (R04606, EC 2.4.1.182). Catalysed by lipid-A-disaccharide synthase: lpxB (FPL18_15985).
Step 6: Lipid A disaccharide <=> 2,3,2'3'-Tetrakis(3-hydroxytetradecanoyl)-D-glucosaminyl-1,6-beta-D-glucosamine 1,4'-bisphosphate. ATP + Lipid A disaccharide <=> ADP + 2,3,2'3'-Tetrakis(3-hydroxytetradecanoyl)-D-glucosaminyl-1,6-beta-D-glucosamine 1,4'-bisphosphate (R04657, EC 2.7.1.130). Catalysed by tetraacyldisaccharide 4'-kinase: FPL18_17840.
Step 7: 2,3,2'3'-Tetrakis(3-hydroxytetradecanoyl)-D-glucosaminyl-1,6-beta-D-glucosamine 1,4'-bisphosphate <=> 3-Deoxy-D-manno-octulosonyl-lipid IV(A). 2,3,2'3'-Tetrakis(3-hydroxytetradecanoyl)-D-glucosaminyl-1,6-beta-D-glucosamine 1,4'-bisphosphate + CMP-3-deoxy-D-manno-octulosonate <=> 3-Deoxy-D-manno-octulosonyl-lipid IV(A) + CMP (R04658, EC 2.4.99.12). Catalysed by 3-deoxy-D-manno-octulosonic-acid transferase: FPL18_07900.
Step 8: 3-Deoxy-D-manno-octulosonyl-lipid IV(A) <=> KDO2-lipid IVA. 3-Deoxy-D-manno-octulosonyl-lipid IV(A) + CMP-3-deoxy-D-manno-octulosonate <=> KDO2-lipid IVA + CMP (R05074, EC 2.4.99.13). Catalysed by 3-deoxy-D-manno-octulosonic-acid transferase: FPL18_07900.
Step 9: KDO2-lipid IVA <=> Lauroyl-KDO2-lipid IV(A). Dodecanoyl-[acyl-carrier protein] + KDO2-lipid IVA <=> Lauroyl-KDO2-lipid IV(A) + Acyl-carrier protein (R05146, EC 2.3.1.241). Catalysed by Kdo2-lipid IVA lauroyltransferase/acyltransferase: FPL18_00880, FPL18_01980, FPL18_04555, FPL18_10200.
Step 10: Lauroyl-KDO2-lipid IV(A) <=> KDO2-lipid A. Reaction R05075. No gene is listed for this step.

## Methionine biosynthesis, aspartate => homoserine => methionine (module M00017, partly present)
Step 1: L-Aspartate <=> 4-Phospho-L-aspartate. Reaction R00480 (FPL18_00340), as in step 1 of module M00016.
Step 2: 4-Phospho-L-aspartate <=> L-Aspartate 4-semialdehyde. Reaction R02291 (asd), as in step 2 of module M00016.
Step 3: L-Aspartate 4-semialdehyde <=> L-Homoserine. Reaction R01773 (FPL18_05550), as in step 3 of module M00018. Alternatively: Reaction R01775 (FPL18_05550), as in step 3 of module M00018.
Step 4: L-Homoserine <=> O-Succinyl-L-homoserine. Succinyl-CoA + L-Homoserine <=> CoA + O-Succinyl-L-homoserine (R01777, EC 2.3.1.46). Catalysed by homoserine O-acetyltransferase/O-succinyltransferase: FPL18_09535.
Step 5: O-Succinyl-L-homoserine <=> L-Cystathionine. Reaction R03260. No gene is listed for this step.
Step 6: From the product of step 3: L-Homoserine <=> O-Phospho-L-homoserine. Reaction R01771 (thrH, FPL18_08155), as in step 4 of module M00018.
Step 7: O-Phospho-L-homoserine <=> L-Cystathionine. Reaction R13363. No gene is listed for this step.
Step 8: L-Cystathionine <=> L-Homocysteine. L-Cystathionine + H2O <=> L-Homocysteine + Ammonia + Pyruvate (R01286, EC 4.4.1.13). Catalysed by cysteine-S-conjugate beta-lyase: FPL18_09115.
Step 9: L-Homocysteine <=> L-Methionine. 5-Methyltetrahydrofolate + L-Homocysteine <=> Tetrahydrofolate + L-Methionine (R00946, EC 2.1.1.13). Catalysed by 5-methyltetrahydrofolate--homocysteine methyltransferase: metH (FPL18_01020). Alternatively: 5-Methyltetrahydropteroyltri-L-glutamate + L-Homocysteine <=> Tetrahydropteroyltri-L-glutamate + L-Methionine (R04405, EC 2.1.1.14). Catalysed by 5-methyltetrahydropteroyltriglutamate--homocysteine methyltransferase: FPL18_03190.

## Reductive citrate cycle (Arnon-Buchanan cycle) (module M00173, partly present)
Step 1: Acetyl-CoA <=> Pyruvate. Reaction R01196 or R10866. No gene is listed for this step.
Step 2: Pyruvate <=> Phosphoenolpyruvate. ATP + Pyruvate + H2O <=> AMP + Phosphoenolpyruvate + Orthophosphate (R00199, EC 2.7.9.2). Catalysed by pyruvate, water dikinase: ppsA (FPL18_00200).
Step 3: Phosphoenolpyruvate <=> Oxaloacetate. Orthophosphate + Oxaloacetate <=> H2O + Phosphoenolpyruvate + CO2 (R00345, EC 4.1.1.31). Catalysed by phosphoenolpyruvate carboxylase: FPL18_07185.
Step 4: Oxaloacetate <=> (S)-Malate. Reaction R00342 (FPL18_04345), as in step 10 of module M00009.
Step 5: (S)-Malate <=> Fumarate. Reaction R01082 (FPL18_09595, fumC), as in step 9 of module M00009.
Step 6: Fumarate <=> Succinate. Reaction R02164 (FPL18_11420, FPL18_11425, sdhC, sdhD), as in step 8 of module M00009.
Step 7: Succinate <=> Succinyl-CoA. Reaction R00405 (sucD, sucC), as in step 7 of module M00009.
Step 8: Succinyl-CoA <=> 2-Oxoglutarate. Reaction R01197. No gene is listed for this step.
Step 9: 2-Oxoglutarate <=> Isocitrate. Reaction R00267 (FPL18_12035, FPL18_12045), as in step 3 of module M00009.
Step 10: Isocitrate <=> cis-Aconitate. Reaction R01900 (FPL18_18195, acnA), as in step 2 of module M00009.
Step 11: cis-Aconitate <=> Citrate. Reaction R01325 (FPL18_18195, acnA), as in step 2 of module M00009.
Step 12: Citrate <=> (3S)-Citryl-CoA. Reaction R01322. No gene is listed for this step.
Step 13: (3S)-Citryl-CoA <=> Oxaloacetate + Acetyl-CoA. Reaction R00354. No gene is listed for this step.

## Phenylacetate degradation, phenylaxetate => acetyl-CoA/succinyl-CoA (module M00878, partly present)
Step 1: Phenylacetic acid <=> Phenylacetyl-CoA. ATP + Phenylacetic acid + CoA <=> AMP + Diphosphate + Phenylacetyl-CoA (R02539, EC 6.2.1.30). Catalysed by phenylacetate-CoA ligase: paaF (FPL18_15785).
Step 2: Phenylacetyl-CoA <=> 2-(1,2-Epoxy-1,2-dihydrophenyl)acetyl-CoA. Phenylacetyl-CoA + Oxygen + NADPH + H+ <=> 2-(1,2-Epoxy-1,2-dihydrophenyl)acetyl-CoA + H2O + NADP+ (R09838, EC 1.14.13.149). Catalysed by ring-1,2-phenylacetyl-CoA epoxidase subunit PaaA: paaA (FPL18_15740); ring-1,2-phenylacetyl-CoA epoxidase subunit PaaB: FPL18_15745; ring-1,2-phenylacetyl-CoA epoxidase subunit PaaC: paaC (FPL18_15750); ring-1,2-phenylacetyl-CoA epoxidase subunit PaaD: paaJ (FPL18_15755); ring-1,2-phenylacetyl-CoA epoxidase subunit PaaE: FPL18_15760.
Step 3: 2-(1,2-Epoxy-1,2-dihydrophenyl)acetyl-CoA <=> 2-Oxepin-2(3H)-ylideneacetyl-CoA (R09837, EC 5.3.3.18). Catalysed by 2-(1,2-epoxy-1,2-dihydrophenyl)acetyl-CoA isomerase: FPL18_15770.
Step 4: 2-Oxepin-2(3H)-ylideneacetyl-CoA <=> 3-Oxo-5,6-dehydrosuberyl-CoA semialdehyde. 2-Oxepin-2(3H)-ylideneacetyl-CoA + H2O <=> 3-Oxo-5,6-dehydrosuberyl-CoA semialdehyde (R09836, EC 3.3.2.12). Catalysed by oxepin-CoA hydrolase / 3-oxo-5,6-dehydrosuberyl-CoA semialdehyde dehydrogenase: paaZ (FPL18_15735).
Step 5: 3-Oxo-5,6-dehydrosuberyl-CoA semialdehyde <=> 3-Oxo-5,6-dehydrosuberyl-CoA. 3-Oxo-5,6-dehydrosuberyl-CoA semialdehyde + NADP+ + H2O <=> 3-Oxo-5,6-dehydrosuberyl-CoA + NADPH + H+ (R09820, EC 1.2.1.91). Catalysed by oxepin-CoA hydrolase / 3-oxo-5,6-dehydrosuberyl-CoA semialdehyde dehydrogenase: paaZ.
Step 6: 3-Oxo-5,6-dehydrosuberyl-CoA <=> 5-Carboxy-2-pentenoyl-CoA. 3-Oxo-5,6-dehydrosuberyl-CoA + CoA <=> 5-Carboxy-2-pentenoyl-CoA + Acetyl-CoA (R09839, EC 2.3.1.223). Catalysed by 2-(1,2-epoxy-1,2-dihydrophenyl)acetyl-CoA isomerase: FPL18_15770.
Step 7: 5-Carboxy-2-pentenoyl-CoA <=> (3S)-3-Hydroxyadipyl-CoA. 5-Carboxy-2-pentenoyl-CoA + H2O <=> (3S)-3-Hydroxyadipyl-CoA (R06942, EC 4.2.1.17). Catalysed by enoyl-CoA hydratase: FPL18_06295, FPL18_15765; 3-hydroxyacyl-CoA dehydrogenase / enoyl-CoA hydratase / 3-hydroxybutyryl-CoA epimerase: FPL18_10470; 3-hydroxyacyl-CoA dehydrogenase / enoyl-CoA hydratase / 3-hydroxybutyryl-CoA epimerase / enoyl-CoA isomerase: fadB.
Step 8: (3S)-3-Hydroxyadipyl-CoA <=> 3-Oxoadipyl-CoA. (3S)-3-Hydroxyadipyl-CoA + NAD+ <=> 3-Oxoadipyl-CoA + NADH + H+ (R06941, EC 1.1.1.157, 1.1.1.35). Catalysed by 3-hydroxybutyryl-CoA dehydrogenase: FPL18_01535, FPL18_15775; 3-hydroxyacyl-CoA dehydrogenase / enoyl-CoA hydratase / 3-hydroxybutyryl-CoA epimerase: FPL18_10470; 3-hydroxyacyl-CoA dehydrogenase / enoyl-CoA hydratase / 3-hydroxybutyryl-CoA epimerase / enoyl-CoA isomerase: fadB.
Step 9: 3-Oxoadipyl-CoA <=> Succinyl-CoA. Succinyl-CoA + Acetyl-CoA <=> CoA + 3-Oxoadipyl-CoA (R00829, EC 2.3.1.16). Catalysed by acetyl-CoA acyltransferase: fadA.

## Riboflavin biosynthesis, plants and bacteria, GTP => riboflavin/FMN/FAD (module M00125, partly present)
Step 1: GTP <=> 2,5-Diamino-6-(5-phospho-D-ribosylamino)pyrimidin-4(3H)-one. GTP + 4 H2O <=> Formate + 2,5-Diamino-6-(5-phospho-D-ribosylamino)pyrimidin-4(3H)-one + 2 Orthophosphate (R00425, EC 3.5.4.25). Catalysed by GTP cyclohydrolase II: ribA (FPL18_08980); 3,4-dihydroxy 2-butanone 4-phosphate synthase / GTP cyclohydrolase II: FPL18_07415.
Step 2: 2,5-Diamino-6-(5-phospho-D-ribosylamino)pyrimidin-4(3H)-one <=> 5-Amino-6-(5'-phosphoribosylamino)uracil. 2,5-Diamino-6-(5-phospho-D-ribosylamino)pyrimidin-4(3H)-one + H2O <=> 5-Amino-6-(5'-phosphoribosylamino)uracil + Ammonia (R03459, EC 3.5.4.26). Catalysed by diaminohydroxyphosphoribosylaminopyrimidine deaminase / 5-amino-6-(5-phosphoribosylamino)uracil reductase: ribD (FPL18_05630).
Step 3: 5-Amino-6-(5'-phosphoribosylamino)uracil <=> 5-Amino-6-(5'-phospho-D-ribitylamino)uracil. 5-Amino-6-(5'-phospho-D-ribitylamino)uracil + NADP+ <=> 5-Amino-6-(5'-phosphoribosylamino)uracil + NADPH + H+ (R03458, EC 1.1.1.193). Catalysed by diaminohydroxyphosphoribosylaminopyrimidine deaminase / 5-amino-6-(5-phosphoribosylamino)uracil reductase: ribD.
Step 4: 5-Amino-6-(5'-phospho-D-ribitylamino)uracil <=> 5-Amino-6-(1-D-ribitylamino)uracil. Reaction R07280. No gene is listed for this step.
Step 5: New starting compound: D-Ribulose 5-phosphate <=> L-3,4-Dihydroxybutan-2-one 4-phosphate. D-Ribulose 5-phosphate <=> L-3,4-Dihydroxybutan-2-one 4-phosphate + Formate (R07281, EC 4.1.99.12). Catalysed by 3,4-dihydroxy 2-butanone 4-phosphate synthase: ribB (FPL18_02510); 3,4-dihydroxy 2-butanone 4-phosphate synthase / GTP cyclohydrolase II: FPL18_07415.
Step 6: 5-Amino-6-(1-D-ribitylamino)uracil + L-3,4-Dihydroxybutan-2-one 4-phosphate <=> 6,7-Dimethyl-8-(D-ribityl)lumazine. 5-Amino-6-(1-D-ribitylamino)uracil + L-3,4-Dihydroxybutan-2-one 4-phosphate <=> 6,7-Dimethyl-8-(D-ribityl)lumazine + 2 H2O + Orthophosphate (R04457, EC 2.5.1.78). Catalysed by 6,7-dimethyl-8-ribityllumazine synthase: ribE (FPL18_07410).
Step 7: 6,7-Dimethyl-8-(D-ribityl)lumazine <=> Riboflavin. 2 6,7-Dimethyl-8-(D-ribityl)lumazine <=> Riboflavin + 5-Amino-6-(1-D-ribitylamino)uracil (R00066, EC 2.5.1.9). Catalysed by riboflavin synthase: FPL18_05615.
Step 8: Riboflavin <=> FMN. ATP + Riboflavin <=> ADP + FMN (R00549, EC 2.7.1.26). Catalysed by riboflavin kinase / FMN adenylyltransferase: ribF (FPL18_06765).
Step 9: FMN <=> FAD. ATP + FMN <=> Diphosphate + FAD (R00161, EC 2.7.7.2). Catalysed by riboflavin kinase / FMN adenylyltransferase: ribF.

## Ubiquinone biosynthesis, prokaryotes, chorismate (+ polyprenyl-PP) => ubiquinol (module M00117, partly present)
Step 1: Chorismate <=> 4-Hydroxybenzoate. 4-Hydroxybenzoate + Pyruvate <=> Chorismate (R01302, EC 4.1.3.40). Catalysed by chorismate lyase: FPL18_12685.
Step 2: 4-Hydroxybenzoate + all-trans-Polyprenyl diphosphate <=> 4-Hydroxy-3-polyprenylbenzoate. all-trans-Polyprenyl diphosphate + 4-Hydroxybenzoate <=> 4-Hydroxy-3-polyprenylbenzoate + Diphosphate (R05000, EC 2.5.1.39). Catalysed by 4-hydroxybenzoate polyprenyltransferase: FPL18_12690.
Step 3: 4-Hydroxy-3-polyprenylbenzoate <=> 2-Polyprenylphenol. Reaction R04985. No gene is listed for this step.
Step 4: 2-Polyprenylphenol <=> 2-Polyprenyl-6-hydroxyphenol. 2-Polyprenylphenol + NADPH + H+ + Oxygen <=> 2-Polyprenyl-6-hydroxyphenol + NADP+ + H2O (R08768, EC 1.14.13.240). Catalysed by 2-polyprenylphenol 6-hydroxylase: FPL18_12485.
Step 5: 2-Polyprenyl-6-hydroxyphenol <=> 2-Polyprenyl-6-methoxyphenol. 2-Polyprenyl-6-hydroxyphenol + S-Adenosyl-L-methionine <=> 2-Polyprenyl-6-methoxyphenol + S-Adenosyl-L-homocysteine (R08769, EC 2.1.1.222). Catalysed by 2-polyprenyl-6-hydroxyphenyl methylase / 3-demethylubiquinone-9 3-methyltransferase: ubiG (FPL18_06695).
Step 6: 2-Polyprenyl-6-methoxyphenol <=> 2-Methoxy-6-all-trans-polyprenyl-1,4-benzoquinol. 2-Polyprenyl-6-methoxyphenol + Oxygen <=> 2-Methoxy-6-all-trans-polyprenyl-1,4-benzoquinol + H2O (R12658, EC 1.14.13.-). Catalysed by 2-octaprenyl-6-methoxyphenol hydroxylase: ubiH (FPL18_12480).
Step 7: 2-Methoxy-6-all-trans-polyprenyl-1,4-benzoquinol <=> 5-Methoxy-2-methyl-3-(all-trans-polyprenyl)benzene-1,4-diol. S-Adenosyl-L-methionine + 2-Methoxy-6-all-trans-polyprenyl-1,4-benzoquinol <=> S-Adenosyl-L-homocysteine + 5-Methoxy-2-methyl-3-(all-trans-polyprenyl)benzene-1,4-diol (R09737, EC 2.1.1.201). Catalysed by demethylmenaquinone methyltransferase / 2-methoxy-6-polyprenyl-1,4-benzoquinol methylase: ubiE (FPL18_05010).
Step 8: 5-Methoxy-2-methyl-3-(all-trans-polyprenyl)benzene-1,4-diol <=> 3-Demethylubiquinol. 5-Methoxy-2-methyl-3-(all-trans-polyprenyl)benzene-1,4-diol + Reduced acceptor + Oxygen <=> 3-Demethylubiquinol + Acceptor + H2O (R12067, EC 1.14.99.60). Catalysed by 3-demethoxyubiquinol 3-hydroxylase: coq7 (FPL18_18230).
Step 9: 3-Demethylubiquinol <=> Ubiquinol. S-Adenosyl-L-methionine + 3-Demethylubiquinol <=> S-Adenosyl-L-homocysteine + Ubiquinol (R12657, EC 2.1.1.64). Catalysed by 2-polyprenyl-6-hydroxyphenyl methylase / 3-demethylubiquinone-9 3-methyltransferase: ubiG.

## C5 isoprenoid biosynthesis, non-mevalonate pathway (module M00096, partly present)
Step 1: D-Glyceraldehyde 3-phosphate + Pyruvate <=> 1-Deoxy-D-xylulose 5-phosphate. Pyruvate + D-Glyceraldehyde 3-phosphate <=> 1-Deoxy-D-xylulose 5-phosphate + CO2 (R05636, EC 2.2.1.7). Catalysed by 1-deoxy-D-xylulose-5-phosphate synthase: FPL18_08985.
Step 2: 1-Deoxy-D-xylulose 5-phosphate <=> 2-C-Methyl-D-erythritol 4-phosphate. 2-C-Methyl-D-erythritol 4-phosphate + NADP+ <=> 1-Deoxy-D-xylulose 5-phosphate + NADPH + H+ (R05688, EC 1.1.1.267). Catalysed by 1-deoxy-D-xylulose-5-phosphate reductoisomerase: FPL18_15635.
Step 3: 2-C-Methyl-D-erythritol 4-phosphate <=> 4-(Cytidine 5'-diphospho)-2-C-methyl-D-erythritol. 2-C-Methyl-D-erythritol 4-phosphate + CTP <=> 4-(Cytidine 5'-diphospho)-2-C-methyl-D-erythritol + Diphosphate (R05633, EC 2.7.7.60). Catalysed by 2-C-methyl-D-erythritol 4-phosphate cytidylyltransferase: FPL18_17345.
Step 4: 4-(Cytidine 5'-diphospho)-2-C-methyl-D-erythritol <=> 2-Phospho-4-(cytidine 5'-diphospho)-2-C-methyl-D-erythritol. 4-(Cytidine 5'-diphospho)-2-C-methyl-D-erythritol + ATP <=> 2-Phospho-4-(cytidine 5'-diphospho)-2-C-methyl-D-erythritol + ADP (R05634, EC 2.7.1.148). Catalysed by 4-diphosphocytidyl-2-C-methyl-D-erythritol kinase: ispE (FPL18_02450).
Step 5: 2-Phospho-4-(cytidine 5'-diphospho)-2-C-methyl-D-erythritol <=> 2-C-Methyl-D-erythritol 2,4-cyclodiphosphate. 2-Phospho-4-(cytidine 5'-diphospho)-2-C-methyl-D-erythritol <=> 2-C-Methyl-D-erythritol 2,4-cyclodiphosphate + CMP (R05637, EC 4.6.1.12). Catalysed by 2-C-methyl-D-erythritol 2,4-cyclodiphosphate synthase: ispF (FPL18_15580).
Step 6: 2-C-Methyl-D-erythritol 2,4-cyclodiphosphate <=> 1-Hydroxy-2-methyl-2-butenyl 4-diphosphate. 2-C-Methyl-D-erythritol 2,4-cyclodiphosphate + 2 Reduced ferredoxin <=> 1-Hydroxy-2-methyl-2-butenyl 4-diphosphate + H2O + 2 Oxidized ferredoxin (R08689, EC 1.17.7.1). Catalysed by (E)-4-hydroxy-3-methylbut-2-enyl-diphosphate synthase: ispG (FPL18_09935). Alternatively: 1-Hydroxy-2-methyl-2-butenyl 4-diphosphate + H2O + Oxidized flavodoxin <=> 2-C-Methyl-D-erythritol 2,4-cyclodiphosphate + Reduced flavodoxin (R10859, EC 1.17.7.3). Catalysed by (E)-4-hydroxy-3-methylbut-2-enyl-diphosphate synthase: ispG.
Step 7: 1-Hydroxy-2-methyl-2-butenyl 4-diphosphate <=> Isopentenyl diphosphate. 1-Hydroxy-2-methyl-2-butenyl 4-diphosphate + 2 Reduced ferredoxin + 2 H+ <=> Isopentenyl diphosphate + 2 Oxidized ferredoxin + H2O (R05884, EC 1.17.7.4). Catalysed by 4-hydroxy-3-methylbut-2-en-1-yl diphosphate reductase: ispH (FPL18_08600).
Step 8: Isopentenyl diphosphate <=> Dimethylallyl diphosphate. Reaction R01123. No gene is listed for this step.

## Pentose phosphate pathway (Pentose phosphate cycle) (module M00004, partly present)
Step 1: beta-D-Glucose 6-phosphate <=> D-Glucono-1,5-lactone 6-phosphate. Reaction R02736 or R10907. No gene is listed for this step.
Step 2: D-Glucono-1,5-lactone 6-phosphate <=> 6-Phospho-D-gluconate. Reaction R02035. No gene is listed for this step.
Step 3: 6-Phospho-D-gluconate <=> D-Ribulose 5-phosphate. Reaction R01528 or R10221. No gene is listed for this step.
Step 4: D-Ribulose 5-phosphate <=> D-Xylulose 5-phosphate. Reaction R01529 (FPL18_03370), as in step 4 of module M00007.
Step 5: From the product of step 3: D-Ribulose 5-phosphate <=> D-Ribose 5-phosphate. Reaction R01056 (rpiA), as in step 5 of module M00007.
Step 6: D-Ribose 5-phosphate + D-Xylulose 5-phosphate <=> Sedoheptulose 7-phosphate + D-Glyceraldehyde 3-phosphate. Reaction R01641 (tkt), as in step 3 of module M00007.
Step 7: Sedoheptulose 7-phosphate + D-Glyceraldehyde 3-phosphate <=> D-Erythrose 4-phosphate + D-Fructose 6-phosphate. Reaction R08575 (tal), as in step 2 of module M00007.
Step 8: D-Erythrose 4-phosphate + D-Xylulose 5-phosphate <=> D-Fructose 6-phosphate + D-Glyceraldehyde 3-phosphate. Reaction R01067 (tkt), as in step 1 of module M00007.
Step 9: D-Fructose 6-phosphate <=> alpha-D-Glucose 6-phosphate. alpha-D-Glucose 6-phosphate <=> D-Fructose 6-phosphate (R13199, EC 5.3.1.9). Catalysed by glucose-6-phosphate isomerase: FPL18_06560.
Step 10: alpha-D-Glucose 6-phosphate <=> beta-D-Glucose 6-phosphate (R02739, EC 5.3.1.9). Catalysed by glucose-6-phosphate isomerase: FPL18_06560.

## Cobalamin biosynthesis, cobyrinate a,c-diamide => cobalamin (module M00122, partly present)
Step 1: Cob(II)yrinate a,c diamide <=> Adenosyl cobyrinate a,c diamide. 2 ATP + 2 Cob(II)yrinate a,c diamide + [Reduced NADPH---hemoprotein reductase] <=> 2 Triphosphate + 2 Adenosyl cobyrinate a,c diamide + [Oxidized NADPH---hemoprotein reductase] (R12184, EC 2.5.1.17). Catalysed by cob(I)alamin adenosyltransferase: FPL18_10330.
Step 2: Adenosyl cobyrinate a,c diamide <=> Adenosyl cobyrinate hexaamide. Reaction R05225. No gene is listed for this step.
Step 3: Adenosyl cobyrinate hexaamide <=> Adenosyl cobinamide. Reaction R07302. No gene is listed for this step.
Step 4: Adenosyl cobinamide <=> Adenosyl cobinamide phosphate. Adenosyl cobinamide + ATP <=> Adenosyl cobinamide phosphate + ADP (R05221, EC 2.7.1.156). Catalysed by adenosylcobinamide kinase / adenosylcobinamide-phosphate guanylyltransferase: cobU (FPL18_15900). Alternatively: Adenosyl cobinamide + GTP <=> Adenosyl cobinamide phosphate + GDP (R06558, EC 2.7.1.156). Catalysed by adenosylcobinamide kinase / adenosylcobinamide-phosphate guanylyltransferase: cobU.
Step 5: Adenosyl cobinamide phosphate <=> Adenosine-GDP-cobinamide. Adenosyl cobinamide phosphate + GTP <=> Adenosine-GDP-cobinamide + Diphosphate (R05222, EC 2.7.7.62). Catalysed by adenosylcobinamide kinase / adenosylcobinamide-phosphate guanylyltransferase: cobU.
Step 6: New starting compound: Dimethylbenzimidazole <=> N1-(5-Phospho-alpha-D-ribosyl)-5,6-dimethylbenzimidazole. Nicotinate D-ribonucleotide + Dimethylbenzimidazole <=> Nicotinate + N1-(5-Phospho-alpha-D-ribosyl)-5,6-dimethylbenzimidazole + H+ (R04148, EC 2.4.2.21). Catalysed by nicotinate-nucleotide--dimethylbenzimidazole phosphoribosyltransferase: cobT (FPL18_15905).
Step 7: N1-(5-Phospho-alpha-D-ribosyl)-5,6-dimethylbenzimidazole <=> alpha-Ribazole. N1-(5-Phospho-alpha-D-ribosyl)-5,6-dimethylbenzimidazole + H2O <=> alpha-Ribazole + Orthophosphate (R04594, EC 3.1.3.73). Catalysed by alpha-ribazole phosphatase: FPL18_15910.
Step 8: Adenosine-GDP-cobinamide + alpha-Ribazole <=> Cobamide coenzyme. Cobamide coenzyme + GMP <=> Adenosine-GDP-cobinamide + alpha-Ribazole (R05223, EC 2.7.8.26). Catalysed by adenosylcobinamide-GDP ribazoletransferase: FPL18_15920.

## De novo pyrimidine biosynthesis, glutamine (+ PRPP) => UMP (module M00051, partly present)
Step 1: L-Glutamine <=> Carbamoyl phosphate. 2 ATP + L-Glutamine + HCO3- + H2O <=> 2 ADP + Orthophosphate + L-Glutamate + Carbamoyl phosphate (R00575, EC 6.3.5.5). Catalysed by carbamoyl-phosphate synthase large subunit: carB (FPL18_11540); carbamoyl-phosphate synthase small subunit: carA (FPL18_11545).
Step 2: Carbamoyl phosphate <=> N-Carbamoyl-L-aspartate. Carbamoyl phosphate + L-Aspartate <=> Orthophosphate + N-Carbamoyl-L-aspartate (R01397, EC 2.1.3.2). Catalysed by aspartate carbamoyltransferase catalytic subunit: FPL18_18635.
Step 3: N-Carbamoyl-L-aspartate <=> (S)-Dihydroorotate. (S)-Dihydroorotate + H2O <=> N-Carbamoyl-L-aspartate (R01993, EC 3.5.2.3). Catalysed by dihydroorotase: pyrC (FPL18_12585), FPL18_16430, FPL18_18630.
Step 4: (S)-Dihydroorotate <=> Orotate. (S)-Dihydroorotate + Quinone <=> Orotate + Hydroquinone (R01868, EC 1.3.5.2). Catalysed by dihydroorotate dehydrogenase: FPL18_14365.
Step 5: Orotate + 5-Phospho-alpha-D-ribose 1-diphosphate <=> Orotidine 5'-phosphate. Orotidine 5'-phosphate + Diphosphate <=> Orotate + 5-Phospho-alpha-D-ribose 1-diphosphate (R01870, EC 2.4.2.10). Catalysed by orotate phosphoribosyltransferase: pyrE (FPL18_07715).
Step 6: Orotidine 5'-phosphate <=> UMP. Orotidine 5'-phosphate <=> UMP + CO2 (R00965, EC 4.1.1.23). Catalysed by orotidine-5'-phosphate decarboxylase: pyrF (FPL18_17715).

## Leucine degradation, leucine => acetoacetate + acetyl-CoA (module M00036, partly present)
Step 1: L-Leucine <=> 4-Methyl-2-oxopentanoate. L-Leucine + 2-Oxoglutarate <=> 4-Methyl-2-oxopentanoate + L-Glutamate (R01090, EC 2.6.1.42). Catalysed by branched-chain amino acid aminotransferase: FPL18_10130.
Step 2: 4-Methyl-2-oxopentanoate + Enzyme N6-(lipoyl)lysine => [Dihydrolipoyllysine-residue (2-methylpropanoyl)transferase] S-(3-methylbutanoyl)dihydrolipoyllysine. Reaction R07601 then R07602. No gene is listed for this step.
Step 3: [Dihydrolipoyllysine-residue (2-methylpropanoyl)transferase] S-(3-methylbutanoyl)dihydrolipoyllysine <=> 3-Methylbutanoyl-CoA + Enzyme N6-(dihydrolipoyl)lysine. Reaction R04097. No gene is listed for this step.
Step 4: Enzyme N6-(dihydrolipoyl)lysine <=> Enzyme N6-(lipoyl)lysine. Reaction R07618 (lpdA), as in step 6 of module M00009.
Step 5: From the product of step 3: 3-Methylbutanoyl-CoA <=> 3-Methylcrotonyl-CoA. 3-Methylbutanoyl-CoA + FAD <=> 3-Methylcrotonyl-CoA + FADH2 (R04095, EC 1.3.8.4, 1.3.8.7). Catalysed by acyl-CoA dehydrogenase: FPL18_06935, FPL18_09760, FPL18_15710; isovaleryl-CoA dehydrogenase: FPL18_13755.
Step 6: 3-Methylcrotonyl-CoA <=> 3-Methylglutaconyl-CoA. ATP + 3-Methylcrotonyl-CoA + HCO3- <=> ADP + Orthophosphate + 3-Methylglutaconyl-CoA (R04138, EC 6.4.1.4). Catalysed by 3-methylcrotonyl-CoA carboxylase alpha subunit: FPL18_13740; 3-methylcrotonyl-CoA carboxylase beta subunit: FPL18_13750.
Step 7: 3-Methylglutaconyl-CoA <=> (S)-3-Hydroxy-3-methylglutaryl-CoA. (S)-3-Hydroxy-3-methylglutaryl-CoA <=> 3-Methylglutaconyl-CoA + H2O (R02085, EC 4.2.1.18). Catalysed by methylglutaconyl-CoA hydratase: FPL18_13745.
Step 8: (S)-3-Hydroxy-3-methylglutaryl-CoA <=> Acetoacetate. (S)-3-Hydroxy-3-methylglutaryl-CoA <=> Acetyl-CoA + Acetoacetate (R01360, EC 4.1.3.4). Catalysed by hydroxymethylglutaryl-CoA lyase: FPL18_13735.

## NAD biosynthesis, aspartate => quinolinate => NAD (module M00115, partly present)
Step 1: L-Aspartate <=> Iminoaspartate. L-Aspartate + Oxygen <=> Iminoaspartate + Hydrogen peroxide (R00481, EC 1.4.3.16). Catalysed by L-aspartate oxidase: nadB (FPL18_00590). Alternatively: L-Aspartate + NAD+ <=> Iminoaspartate + NADH + H+ (R07410, EC 1.4.1.21). Catalysed by aspartate dehydrogenase: FPL18_13955. Alternatively: L-Aspartate + NADP+ <=> Iminoaspartate + NADPH + H+ (R07407, EC 1.4.1.21). Catalysed by aspartate dehydrogenase: FPL18_13955.
Step 2: Iminoaspartate <=> Quinolinate. Quinolinate + 2 H2O + Orthophosphate <=> Iminoaspartate + Glycerone phosphate (R04292, EC 2.5.1.72). Catalysed by quinolinate synthase: nadA (FPL18_03325).
Step 3: Quinolinate <=> Nicotinate D-ribonucleotide. Nicotinate D-ribonucleotide + Diphosphate + CO2 <=> Quinolinate + 5-Phospho-alpha-D-ribose 1-diphosphate (R03348, EC 2.4.2.19). Catalysed by nicotinate-nucleotide pyrophosphorylase (carboxylating): FPL18_06645.
Step 4: Nicotinate D-ribonucleotide <=> Deamino-NAD+. Reaction R03005. No gene is listed for this step.
Step 5: Deamino-NAD+ <=> NAD+. ATP + Deamino-NAD+ + L-Glutamine + H2O <=> AMP + Diphosphate + NAD+ + L-Glutamate (R00257, EC 6.3.5.1). Catalysed by NAD+ synthase (glutamine-hydrolysing): FPL18_02370.

## Pyridoxal phosphate biosynthesis, erythrose-4P => pyridoxal-P (module M00124, partly present)
Step 1: D-Erythrose 4-phosphate <=> 4-Phospho-D-erythronate. Reaction R01825. No gene is listed for this step.
Step 2: 4-Phospho-D-erythronate <=> 2-Oxo-3-hydroxy-4-phosphobutanoate. 4-Phospho-D-erythronate + NAD+ <=> 2-Oxo-3-hydroxy-4-phosphobutanoate + NADH + H+ (R04210, EC 1.1.1.290). Catalysed by erythronate-4-phosphate dehydrogenase: FPL18_11860.
Step 3: 2-Oxo-3-hydroxy-4-phosphobutanoate <=> O-Phospho-4-hydroxy-L-threonine. O-Phospho-4-hydroxy-L-threonine + 2-Oxoglutarate <=> 2-Oxo-3-hydroxy-4-phosphobutanoate + L-Glutamate (R05085, EC 2.6.1.52). Catalysed by phosphoserine aminotransferase: serC.
Step 4: O-Phospho-4-hydroxy-L-threonine <=> 2-Amino-3-oxo-4-phosphonooxybutyrate. O-Phospho-4-hydroxy-L-threonine + NAD+ <=> 2-Amino-3-oxo-4-phosphonooxybutyrate + NADH + H+ (R05681, EC 1.1.1.262). Catalysed by 4-hydroxythreonine-4-phosphate dehydrogenase: pdxA (FPL18_09885).
Step 5: 2-Amino-3-oxo-4-phosphonooxybutyrate <=> 3-Amino-2-oxopropyl phosphate. 2-Amino-3-oxo-4-phosphonooxybutyrate <=> 3-Amino-2-oxopropyl phosphate + CO2 (R07406, EC 1.1.1.262). Catalysed by 4-hydroxythreonine-4-phosphate dehydrogenase: pdxA.
